One carbon pool by folate in Lactiplantibacillus plantarum
Subsystem of Lactobacillus plantarum strain CIP104448 (Tjmoutinho/Lactobacillus), a genome-scale metabolic model of Lactiplantibacillus plantarum. It holds 11 reactions and 7 genes.
The model file names no subsystems; reactions are grouped by the subsystem or pathway that their identifiers have in BiGG, VMH, KEGG or MetaCyc, so a group may be only a fragment of its pathway.

- NADP + 5-Methyltetrahydrofolate <-> NADPH + H+ + 5-10-Methylenetetrahydrofolate in the cytosol. 5-methyltetrahydrofolate:NADP+ oxidoreductase (EC 1.5.1.20), encoded by 1590_._145_._peg_._2925.
- NADP + 5-10-Methylenetetrahydrofolate <-> NADPH + 5-10-Methenyltetrahydrofolate in the cytosol. 5,10-methylenetetrahydrofolate:NADP+ oxidoreductase (EC 1.5.1.5), encoded by 1590_._145_._peg_._33 and 1590_._145_._peg_._33.
- H2O + 5-10-Methenyltetrahydrofolate <-> H+ + 10-Formyltetrahydrofolate in the cytosol. 5,10-Methenyltetrahydrofolate 5-hydrolase(decyclizing) (EC 3.5.4.9), encoded by 1590_._145_._peg_._189 or (1590_._145_._peg_._33 and 1590_._145_._peg_._33).
- ATP + Formate + Tetrahydrofolate <-> ADP + Phosphate + 10-Formyltetrahydrofolate in the cytosol. Formate:tetrahydrofolate ligase (ADP-forming) (EC 6.3.4.3), encoded by 1590_._145_._peg_._189.
- 2 H+ + Tetrahydrofolate + N-Formyl-GAR <-> H2O + 5-10-Methenyltetrahydrofolate + GAR in the cytosol. rxn03005 (EC 2.1.2.2), encoded by 1590_._145_._peg_._2595.
- H2O + 5-10-Methenyltetrahydrofolate <-> H+ + 5-Formyltetrahydrofolate in the cytosol. S-Aminomethyldihydrolipoylprotein:(6S)-tetrahydrofolate aminomethyltransferase (ammonia-forming) (EC 2.1.2.10), encoded by 1590_._145_._peg_._2595.
- L-Glutamate + 5-Formyltetrahydrofolate <-> H+ + Tetrahydrofolate + N-Formyl-L-glutamate in the cytosol. 5-Formyltetrahydrofolate:L-glutamate N-formiminotransferase (EC 2.1.2.5), encoded by 1590_._145_._peg_._49.
- NADP + Tetrahydrofolate <-> NADPH + H+ + Dihydrofolate in the cytosol. 5,6,7,8-Tetrahydrofolate:NADP+ oxidoreductase (EC 1.5.1.3), encoded by 1590_._145_._peg_._788.
- NADP + Dihydrofolate <-> NADPH + H+ + Folate in the cytosol. Dihydrofolate:NADP+ oxidoreductase (EC 1.5.1.3), encoded by 1590_._145_._peg_._788.
- ATP + 5-Formyltetrahydrofolate -> ADP + Phosphate + 5-10-Methenyltetrahydrofolate in the cytosol. 5-Formyltetrahydrofolate cyclo-ligase (ADP-forming) (EC 6.3.3.2), encoded by 1590_._145_._peg_._7.
- NAD + 5-Methyltetrahydrofolate <-> NADH + H+ + 5-10-Methylenetetrahydrofolate in the cytosol. 5-methyltetrahydrofolate:NAD+ oxidoreductase (EC 1.5.1.20), encoded by 1590_._145_._peg_._2925.

Genes: 1590_._145_._peg_._2925, 1590_._145_._peg_._33, 1590_._145_._peg_._49, 1590_._145_._peg_._189, 1590_._145_._peg_._7, 1590_._145_._peg_._2595, 1590_._145_._peg_._788